One subsystem of ecKmarx (ecModels, model), a genome-scale metabolic model of an organism that the file does not name: 5 reactions and 2 genes.

- myo-inositol + oxygen => D-glucuronate + H2O in the cytoplasm. myo-Inositol:oxygen oxidoreductase (EC 1.13.99.1), encoded by MIOX5 [KLMA_20050].
- ascorbate => L-xylo-hexulonolactone in the cytoplasm. ascorbate[c]<=>L-xylo-hexulonolactone[c] (EC 1.1.3.8), encoded by ALO1 [KLMA_70261].
- L-xylo-hexulonolactone => ascorbate in the cytoplasm. ascorbate[c]<=>L-xylo-hexulonolactone[c] (reversible) (EC 1.1.3.8), encoded by ALO1 [KLMA_70261].
- hydrogen peroxide + L-xylo-hexulonolactone => L-gulono-1,4-lactone + oxygen in the cytoplasm. L-gulono-1,4-lactone:oxygen 2-oxidoreductase (reversible) (EC 1.1.3.8), encoded by ALO1 [KLMA_70261].
- L-gulono-1,4-lactone + oxygen => hydrogen peroxide + L-xylo-hexulonolactone in the cytoplasm. L-gulono-1,4-lactone:oxygen 2-oxidoreductase (EC 1.1.3.8), encoded by ALO1 [KLMA_70261].

Subsystem: Ascorbate and aldarate metabolism